P3_C11 (Mvgnu/glyclact): Murein Recycling
Organism: an organism or community that the file does not name
20 reactions and 20 genes.
The model file names no subsystems; reactions are grouped by the subsystem or pathway that their identifiers have in BiGG, VMH, KEGG or MetaCyc, so a group may be only a fragment of its pathway.

1. L-alanyl-gamma-glutamate epimerase (ALAGLUE), EC 5.1.1.20
   L-alanine-D-glutamate ⇌ L-alanine-L-glutamate  (cytosol)
   Rhea 28394, 28395; KEGG R10938; MetaNetX MNXR95690

2. L-alanyl-gamma-L-glutamate peptidase (LALGP), EC 3.4.13.18
   L-alanine-L-glutamate + H2O → L-Alanine + L-Glutamate  (cytosol)
   Genes: FEBAMMCA_02469
   Rhea 29335, 29336; MetaNetX MNXR101011

3. Murein D,D-endopeptidase (murein5px4p) (periplasm) (MDDEP3pp)
   H2O + Two disacharide linked murein units, pentapeptide crosslinked tetrapeptide (A2pm->D-ala) (middle of chain) → Two linked disacharide pentapeptide and tetrapeptide murein units (uncrosslinked, middle of chain)  (periplasm)
   Genes: FEBAMMCA_00668
   MetaNetX MNXR101436

4. Murein D,D-endopeptidase (murein4px4px4p) (periplasm) (MDDEP4pp)
   H2O + Three disacharide linked murein units (tetrapeptide crosslinked tetrapeptide (A2pm->D-ala) & tetrapeptide corsslinked tetrapeptide (A2pm->D-ala)) (middle of chain) → Three disacharide linked murein units (tetrapeptide crosslinked tetrapeptide (A2pm->D-ala), one uncrosslinked tetrapaptide) (middle of chain)  (periplasm)
   Genes: FEBAMMCA_00668
   MetaNetX MNXR143211

5. Murein lytic transglycosylase (murein4px4p4p) (periplasm) (MLTGY4pp)
   Three disacharide linked murein units (tetrapeptide crosslinked tetrapeptide (A2pm->D-ala), one uncrosslinked tetrapaptide) (middle of chain) → N-Acetyl-D-glucosamine(anhydrous)N-Acetylmuramyl-tetrapeptide + Two disacharide linked murein units, tetrapeptide corsslinked tetrapeptide (A2pm->D-ala) (middle of chain)  (periplasm)
   Genes: FEBAMMCA_00058 or FEBAMMCA_00419 or FEBAMMCA_00959 or FEBAMMCA_01145 or FEBAMMCA_01694 or FEBAMMCA_01877 or FEBAMMCA_02150
   MetaNetX MNXR143248

6. N-Acetyl-D-glucosamine(anhydrous)N-Acetylmuramyl-tetrapeptide amidase (periplasm) (AGM4PApp)
   N-Acetyl-D-glucosamine(anhydrous)N-Acetylmuramyl-tetrapeptide + H2O → L-alanine-D-glutamate-meso-2,6-diaminoheptanedioate-D-alanine + N-Acetyl-D-glucosamine(anhydrous)N-Acetylmuramic acid  (periplasm)
   Genes: FEBAMMCA_00141
   MetaNetX MNXR95546

7. Tetrapeptide (LalaDgluMdapDala) transport via ABC system (periplasm) (4PEPTabcpp)
   L-alanine-D-glutamate-meso-2,6-diaminoheptanedioate-D-alanine [periplasm] + ATP [cytosol] + H2O [cytosol] → L-alanine-D-glutamate-meso-2,6-diaminoheptanedioate-D-alanine [cytosol] + ADP [cytosol] + H+ [cytosol] + Phosphate [cytosol]
   Genes: FEBAMMCA_00802 or (FEBAMMCA_00603 and FEBAMMCA_00604 and FEBAMMCA_00606) or (FEBAMMCA_00149 and FEBAMMCA_00603 and FEBAMMCA_00604 and FEBAMMCA_00606)
   MetaNetX MNXR95050

8. Tetrapeptide L,D-carboxypeptidase (4PCP)
   L-alanine-D-glutamate-meso-2,6-diaminoheptanedioate-D-alanine + H2O → L-alanine-D-glutamate-meso-2,6-diaminoheptanedioate + D-Alanine  (cytosol)
   MetaNetX MNXR95049

9. UDP-N-acetylmuramate:L-alanyl-gamma-D-glutamyl-meso-diaminopimelate ligase (UM3PL)
   L-alanine-D-glutamate-meso-2,6-diaminoheptanedioate + ATP + UDP-N-acetylmuramate → ADP + H+ + Phosphate + UDP-N-acetylmuramoyl-L-alanyl-D-gamma-glutamyl-meso-2,6-diaminopimelate  (cytosol)
   MetaNetX MNXR143440

10. GlcNAc-anhMurNAc transport in via proton symport (periplasm) (AGMt2pp)
   N-Acetyl-D-glucosamine(anhydrous)N-Acetylmuramic acid [periplasm] + H+ [periplasm] → N-Acetyl-D-glucosamine(anhydrous)N-Acetylmuramic acid [cytosol] + H+ [cytosol]
   MetaNetX MNXR95555

11. N-Acetyl-D-glucosamine(anhydrous)N-Acetylmuramyl beta -1,4-N-acetylglucosaminidase (AGMH)
   N-Acetyl-D-glucosamine(anhydrous)N-Acetylmuramic acid + H2O → N-Acetyl-D-glucosamine + 1,6-anhydrous-N-Acetylmuramate  (cytosol)
   MetaNetX MNXR95550

12. N-acetylglucosamine kinase (ACGAMK), EC 2.7.1.59
   N-Acetyl-D-glucosamine + ATP → N-Acetyl-D-glucosamine 6-phosphate + ADP + H+  (cytosol)
   Genes: FEBAMMCA_02812
   Rhea 17417, 17418; KEGG R01201; MetaNetX MNXR95249

13. 1,6-anhydrous-N-Acetylmuramate kinase (ANHMK)
   1,6-anhydrous-N-Acetylmuramate + ATP + H2O → N-acetylmuramate 6-phosphate + ADP + H+  (cytosol)
   Genes: FEBAMMCA_01371
   MetaNetX MNXR95840

14. Murein D,D-endopeptidase (murein4px4p) (periplasm) (MDDEP1pp)
   H2O + Two disacharide linked murein units, tetrapeptide corsslinked tetrapeptide (A2pm->D-ala) (middle of chain) → Two linked disacharide tetrapeptide murein units (uncrosslinked, middle of chain)  (periplasm)
   Genes: FEBAMMCA_00668
   MetaNetX MNXR143210

15. Murein lytic transglycosylase (murein4p4p) (periplasm) (MLTGY1pp)
   Two linked disacharide tetrapeptide murein units (uncrosslinked, middle of chain) → 2 N-Acetyl-D-glucosamine(anhydrous)N-Acetylmuramyl-tetrapeptide  (periplasm)
   Genes: FEBAMMCA_00058 or FEBAMMCA_00419 or FEBAMMCA_00959 or FEBAMMCA_01145 or FEBAMMCA_01694 or FEBAMMCA_01877 or FEBAMMCA_02150
   MetaNetX MNXR143245

16. Murein L,D-endopeptidase (murein5px3p) (periplasm) (MLDEP2pp)
   H2O + Two disacharide linked murein units, pentapeptide corsslinked tripeptide (A2pm->A2pm) (middle of chain) → Two linked disacharide pentapeptide and tripeptide murein units (uncrosslinked, middle of chain)  (periplasm)
   Genes: FEBAMMCA_00515 or FEBAMMCA_02432 or FEBAMMCA_02857
   MetaNetX MNXR143243

17. Murein lytic transglycosylase (murein4p3p) (periplasm) (MLTGY2pp)
   Two linked disacharide tetrapeptide and tripeptide murein units (uncrosslinked, middle of chain) → N-Acetyl-D-glucosamine(anhydrous)N-Acetylmuramyl-tripeptide + N-Acetyl-D-glucosamine(anhydrous)N-Acetylmuramyl-tetrapeptide  (periplasm)
   Genes: FEBAMMCA_00058 or FEBAMMCA_00419 or FEBAMMCA_00959 or FEBAMMCA_01145 or FEBAMMCA_01694 or FEBAMMCA_01877 or FEBAMMCA_02150
   MetaNetX MNXR143246

18. N-Acetyl-D-glucosamine(anhydrous)N-Acetylmuramyl-tripeptide amidase (periplasm) (AGM3PApp)
   N-Acetyl-D-glucosamine(anhydrous)N-Acetylmuramyl-tripeptide + H2O → L-alanine-D-glutamate-meso-2,6-diaminoheptanedioate + N-Acetyl-D-glucosamine(anhydrous)N-Acetylmuramic acid  (periplasm)
   Genes: FEBAMMCA_00141
   MetaNetX MNXR95543

19. Tripeptide (LalaDgluMdap) transport via ABC system (periplasm) (3PEPTabcpp)
   L-alanine-D-glutamate-meso-2,6-diaminoheptanedioate [periplasm] + ATP [cytosol] + H2O [cytosol] → L-alanine-D-glutamate-meso-2,6-diaminoheptanedioate [cytosol] + ADP [cytosol] + H+ [cytosol] + Phosphate [cytosol]
   Genes: FEBAMMCA_00802 or (FEBAMMCA_00603 and FEBAMMCA_00604 and FEBAMMCA_00606) or (FEBAMMCA_00149 and FEBAMMCA_00603 and FEBAMMCA_00604 and FEBAMMCA_00606)
   MetaNetX MNXR94970

20. Murein lytic transglycosylase (murein3p3p) (periplasm) (MLTGY3pp)
   Two linked disacharide tripeptide murein units (uncrosslinked, middle of chain) → 2 N-Acetyl-D-glucosamine(anhydrous)N-Acetylmuramyl-tripeptide  (periplasm)
   Genes: FEBAMMCA_00058 or FEBAMMCA_00419 or FEBAMMCA_00959 or FEBAMMCA_01145 or FEBAMMCA_01694 or FEBAMMCA_01877 or FEBAMMCA_02150
   MetaNetX MNXR143247